Inositol phosphate metabolism in Bordetella pertussis (strain Tohama I / ATCC BAA-589 / NCTC 13251)
Subsystem of Path2Models BMID000000141428, a genome-scale metabolic model of Bordetella pertussis (strain Tohama I / ATCC BAA-589 / NCTC 13251). It holds 9 reactions and 10 genes.
The model assigns no subsystems; reactions are grouped by the KEGG pathway of their KEGG reaction, so a group may be only a fragment of its pathway. Arrows are two-way because the pipeline did not curate directions.

- glycerone phosphate <-> D-glyceraldehyde 3-phosphate in the intracellular. D-glyceraldehyde-3-phosphate aldose-ketose-isomerase (EC 5.3.1.1), encoded by BP0801 or MetaCyc_BP0801_MONOMER. KEGG R01015.
- H2O + 1D-myo-inositol 4-phosphate(2-) <-> myo-inositol + phosphate in the intracellular. 1D-myo-Inositol 4-phosphate phosphohydrolase (EC 3.1.3.25), encoded by BP1902 or BP2813 or MetaCyc_BP1902_MONOMER. KEGG R01186.
- H2O + 1D-myo-inositol 3-phosphate(2-) <-> myo-inositol + phosphate in the intracellular. 1D-myo-Inositol 3-phosphate phosphohydrolase (EC 3.1.3.25), encoded by BP1902 or BP2813 or MetaCyc_BP2813_MONOMER or MetaCyc_BP1975_MONOMER. KEGG R01187.
- H2O + 1D-myo-inositol 1-phosphate(2-) <-> myo-inositol + phosphate in the intracellular. 1D-myo-Inositol 1-phosphate phosphohydrolase (EC 3.1.3.25), encoded by BP1902 or BP2813 or MetaCyc_BP2813_MONOMER or MetaCyc_BP1975_MONOMER or MetaCyc_BP1902_MONOMER. KEGG R01185.
- H2O + a 1-phosphatidyl-1D-myo-inositol <-> 1,2-diacyl-sn-glycerol + 1D-myo-inositol 1-phosphate(2-) in the intracellular. 1-Phosphatidyl-D-myo-inositol inositolphosphohydrolase (EC 3.1.4.3, 4.6.1.13), encoded by BP2337. KEGG R03332.
- H2O + 1-phosphatidyl-1D-myo-inositol 3,4-bisphosphate <-> H(+) + 1D-myo-inositol 1,4,5-trisphosphate + 1,2-diacyl-sn-glycerol in the intracellular. 1-Phosphatidyl-1D-myo-inositol-4,5-bisphosphate inositoltrisphosphohydrolase (EC 3.1.4.11), no gene assigned. KEGG R03435.
- beta-D-glucose 6-phosphate(2-) <-> 1D-myo-inositol 3-phosphate(2-) in the intracellular. 1D-myo-inositol-3-phosphate lyase (isomerizing) (EC 5.5.1.4), no gene assigned. KEGG R07324.
- CoA + 3-oxopropanoate + NAD(+) <-> NADH(2-) + CO(2) + acetyl-CoA(4-) in the intracellular. 3-Oxopropanoate:NAD+ oxidoreductase (decarboxylating, CoA-acetylating) (EC 1.2.1.-, 1.2.1.18, 1.2.1.27), encoded by BP1615 or BP2417. KEGG R00705.
- CO(2) + acetyl-CoA(4-) + NADPH <-> CoA + 3-oxopropanoate + NADP(+) in the intracellular. 3-Oxopropanoate:NADP+ oxidoreductase (decarboxylating, CoA-acetylating) (EC 1.2.1.-, 1.2.1.18), encoded by BP1615 or BP2417. KEGG R00706.